Organism: Rattus norvegicus
Category: Metabolic

## Summary
A triglyceride (TG, triacylglycerol, TAG, or triacylglyceride) is an ester derived from glycerol and three fatty acids. Triglycerides are the main constituents of body fat in humans and other animals, as well as vegetable fat. They are also present in the blood to enable the bidirectional transference of adipose fat and blood glucose from the liver, and are a major component of human skin oils (Wikipedia). De novo biosynthesis of triglycerides is also known as the phosphatidic acid pathway, and it is mainly associated with the liver and adipose tissue. All membrane-localized enzymes are coloured dark green in the image. First, dihydroxyacetone phosphate (or glycerone phosphate) from glycolysis is used by the cytosolic enzyme glycerol-3-phosphate dehydrogenase [NAD(+)] to synthesize sn-glycerol 3-phosphate. Second, the mitochondrial outer membrane enzyme glycerol-3-phosphate acyltransferase esterifies an acyl-group to the sn-1 position of sn-glycerol 3-phosphate to form 1-acyl-sn-glycerol 3-phosphate (lysophosphatidic acid or LPA). The next three steps are localized to the endoplasmic reticulum membrane. The enzyme 1-acyl-sn-glycerol-3-phosphate acyltransferase converts LPA into phosphatidic acid (1,2-diacyl-sn-glycerol 3-phosphate) by esterifying an acyl-group to the sn-2 position of the glycerol backbone. Next, magnesium-dependent phosphatidate phosphatase catalyzes the conversion of phosphatidic acid into diacylglycerol. Last, the enzyme diacylglycerol O-acyltransferase synthesizes triacylglycerol from diacylglycerol and a fatty acyl-CoA.

## Reactions
1. NADH + Dihydroxyacetone phosphate + Hydrogen Ion => NAD + Glycerol 3-phosphate; enzyme: Glycerol-3-phosphate dehydrogenase [NAD(+)], cytoplasmic (Gpd1l)
2. Tetradecanoyl-CoA + Glycerol 3-phosphate => Coenzyme A + LPA(14:0/0:0); enzyme: Glycerol-3-phosphate acyltransferase 2, mitochondrial (Gpat2)
3. Transport: LPA(14:0/0:0) [Mitochondrial Outer Membrane] => LPA(14:0/0:0) [Endoplasmic Reticulum Membrane]
4. alpha-Linolenoyl-CoA + LPA(14:0/0:0) => Coenzyme A + PA(14:0/18:3(9Z,12Z,15Z)); enzyme: 1-acylglycerol-3-phosphate O-acyltransferase 1
5. Water + PA(14:0/18:3(9Z,12Z,15Z)) => DG(14:0/18:3(9Z,12Z,15Z)/0:0) + Phosphate; enzyme: Lipin 2
6. DG(14:0/18:3(9Z,12Z,15Z)/0:0) + Eicosatetraenoyl-CoA => Coenzyme A + TG(14:0/18:3(9Z,12Z,15Z)/20:4(8Z,11Z,14Z,17Z)); enzyme: Diacylglycerol O-acyltransferase (Dgat1)

## Linked pathways
Glycolysis via Dihydroxyacetone phosphate

## Proteins
Glycerol-3-phosphate dehydrogenase [NAD(+)] (Gpd1l, D3ZAP9); Glycerol-3-phosphate acyltransferase 2, mitochondrial (Gpat2, D3ZI76); 1-acylglycerol-3-phosphate O-acyltransferase 1; Lipin 2; Diacylglycerol O-acyltransferase 1 (Dgat1, Q9ERM3)

## Metabolites
Coenzyme A; DG(14:0/18:3(9Z,12Z,15Z)/0:0); Dihydroxyacetone phosphate; Eicosatetraenoyl-CoA; Glycerol 3-phosphate; Hydrogen Ion; LPA(14:0/0:0); NAD; NADH; PA(14:0/18:3(9Z,12Z,15Z)); Phosphate; TG(14:0/18:3(9Z,12Z,15Z)/20:4(8Z,11Z,14Z,17Z)); Tetradecanoyl-CoA; Water; alpha-Linolenoyl-CoA

Pathway: De Novo Triacylglycerol Biosynthesis TG(14:0/18:3(9Z,12Z,15Z)/20:4(8Z,11Z,14Z,17Z)) (SMP0088168, PW089187)